BiGGr 562_63820: Inorganic Ion Transport and Metabolism
Organism: Escherichia coli (genome 562.63820)
68 reactions and 68 genes.
The model file names no subsystems; reactions are grouped by the subsystem or pathway that their identifiers have in BiGG, VMH, KEGG or MetaCyc, so a group may be only a fragment of its pathway.

1. sulfate transport via ABC system (periplasm), EC 3.6.3.25
   ATP(4-) [cytosol] + H2O [cytosol] + sulfate [periplasm] => ADP(3-) [cytosol] + hydron [cytosol] + phosphate [cytosol] + sulfate [cytosol]
   Genes: (NKCNECJK_01425 and NKCNECJK_01424 and NKCNECJK_01426 and NKCNECJK_01423) or (NKCNECJK_03168 and NKCNECJK_03167 and NKCNECJK_03169) or (NKCNECJK_01426 and NKCNECJK_01425 and NKCNECJK_01424 and NKCNECJK_04465)

2. nitrite transport in via proton symport, reversible (periplasm)
   hydron [periplasm] + nitrite [periplasm] <=> hydron [cytosol] + nitrite [cytosol]
   Genes: NKCNECJK_02659 or NKCNECJK_00377

3. chloride transport out via proton antiport (2:1) (periplasm)
   2 chloride [periplasm] + hydron [cytosol] => 2 chloride [cytosol] + hydron [periplasm]
   Genes: NKCNECJK_03746

4. potassium transport in via proton symport (periplasm)
   hydron [periplasm] + potassium(1+) [periplasm] => hydron [cytosol] + potassium(1+) [cytosol]
   Genes: (NKCNECJK_04543 and NKCNECJK_02584 and NKCNECJK_00442) or NKCNECJK_02634 or NKCNECJK_04643

5. selenate glutathione reductase
   4 glutathionate(1-) + 2 hydron + selenite(2-) => selenodiglutathione(2-) + glutathione disulfide(2-) + 3 H2O  (cytosol)

6. selenate glutathione reductase II
   selenodiglutathione(2-) + hydron + NADPH(4-) => glutathioselenol(1-) + glutathionate(1-) + NADP(3-)  (cytosol)

7. selenate glutathione reductase III
   glutathioselenol(1-) + NADPH(4-) => glutathionate(1-) + NADP(3-) + selanide  (cytosol)

8. arsenate reductase, EC 1.20.4.1
   arsenate(3-) + 2 glutathionate(1-) => arsenite(3-) + glutathione disulfide(2-) + H2O  (cytosol)
   Genes: NKCNECJK_01361

9. magnesium (Mg+2) transport in/out via proton antiport (periplasm)
   2 hydron [cytosol] + magnesium(2+) [periplasm] <=> 2 hydron [periplasm] + magnesium(2+) [cytosol]

10. aerobactin secretion (to periplasm)
   aerobactinate(3-) [cytosol] + hydron [periplasm] => aerobactinate(3-) [periplasm] + hydron [cytosol]

11. enterochelin transport (secretion periplasm)
   enterobactin [periplasm] + hydron [periplasm] => enterobactin [extracellular space] + hydron [cytosol]
   Genes: NKCNECJK_00678

12. ferroxidase, EC 1.16.3.1
   4 iron(2+) + 4 hydron + dioxygen => 4 iron(3+) + 2 H2O  (periplasm)
   Genes: NKCNECJK_03778 or NKCNECJK_00408

13. iron (III) transport via ABC system (periplasm to cytoplasm), EC 3.6.3.30
   ATP(4-) [cytosol] + iron(3+) [periplasm] + H2O [cytosol] => ADP(3-) [cytosol] + iron(3+) [cytosol] + hydron [cytosol] + phosphate [cytosol]

14. cadmium (Cd+2) transport out via proton antiport (periplasm)
   cadmium(2+) [cytosol] + hydron [periplasm] => cadmium(2+) [periplasm] + hydron [cytosol]
   Genes: NKCNECJK_04467 or NKCNECJK_03180

15. cadmium (+2) transport in via permease (no H+)
   cadmium(2+) [periplasm] => cadmium(2+) [cytosol]
   Genes: NKCNECJK_00671

16. Cadmium (Cd+2) ABC transporter (periplasm), EC 3.6.3.3, 3.6.3.46
   ATP(4-) [cytosol] + cadmium(2+) [cytosol] + H2O [cytosol] => ADP(3-) [cytosol] + cadmium(2+) [periplasm] + hydron [cytosol] + phosphate [cytosol]
   Genes: NKCNECJK_00277

17. iron (II) transport in via proton symport (periplasm)
   iron(2+) [periplasm] + hydron [periplasm] => iron(2+) [cytosol] + hydron [cytosol]
   Genes: NKCNECJK_01456

18. iron (Fe+2) transport out via proton antiport (periplasm)
   iron(2+) [cytosol] + hydron [periplasm] => iron(2+) [periplasm] + hydron [cytosol]
   Genes: NKCNECJK_04467

19. iron (II) transport via ABC system (periplasm)
   ATP(4-) [cytosol] + iron(2+) [periplasm] + H2O [cytosol] => ADP(3-) [cytosol] + iron(2+) [cytosol] + hydron [cytosol] + phosphate [cytosol]
   Genes: NKCNECJK_00339

20. iron (+2) transport in via permease (no H+)
   iron(2+) [periplasm] => iron(2+) [cytosol]
   Genes: NKCNECJK_00671

21. sodium proton antiporter (H:NA is 1.5) (periplasm)
   3 hydron [periplasm] + 2 sodium(1+) [cytosol] => 3 hydron [cytosol] + 2 sodium(1+) [periplasm]
   Genes: NKCNECJK_02707

22. calcium / sodium antiporter (1:1)
   calcium(2+) [cytosol] + sodium(1+) [periplasm] <=> calcium(2+) [periplasm] + sodium(1+) [cytosol]
   Genes: NKCNECJK_00528

23. sodium proton antiporter (H:NA is 2) (periplasm)
   2 hydron [periplasm] + sodium(1+) [cytosol] => 2 hydron [cytosol] + sodium(1+) [periplasm]
   Genes: NKCNECJK_03885

24. sodium transport out via proton antiport (cytoplasm to periplasm)
   hydron [periplasm] + sodium(1+) [cytosol] => hydron [cytosol] + sodium(1+) [periplasm]
   Genes: NKCNECJK_03084 or NKCNECJK_02667

25. zinc (Zn+2) transport out via proton antiport (periplasm)
   hydron [periplasm] + zinc(2+) [cytosol] => hydron [cytosol] + zinc(2+) [periplasm]
   Genes: NKCNECJK_04467 or NKCNECJK_03180

26. zinc (Zn+2) transport via ABC system (periplasm), EC 3.6.3.5
   ATP(4-) [cytosol] + H2O [cytosol] + zinc(2+) [periplasm] => ADP(3-) [cytosol] + hydron [cytosol] + phosphate [cytosol] + zinc(2+) [cytosol]
   Genes: NKCNECJK_02069 and NKCNECJK_02070 and NKCNECJK_02071

27. Zinc (Zn+2) ABC transporter, efflux (periplasm), EC 3.6.3.5
   ATP(4-) [cytosol] + H2O [cytosol] + zinc(2+) [cytosol] => ADP(3-) [cytosol] + hydron [cytosol] + phosphate [cytosol] + zinc(2+) [periplasm]
   Genes: NKCNECJK_00277

28. zinc transport in via permease (no H+)
   zinc(2+) [periplasm] => zinc(2+) [cytosol]
   Genes: NKCNECJK_00671

29. potassium transport out via proton antiport (periplasm)
   hydron [periplasm] + potassium(1+) [cytosol] => hydron [cytosol] + potassium(1+) [periplasm]
   Genes: NKCNECJK_00394 or NKCNECJK_03854 or NKCNECJK_02667 or NKCNECJK_03084

30. Potassium ABC transporter (periplasm), EC 3.6.3.10, 3.6.3.12
   ATP(4-) [cytosol] + H2O [cytosol] + potassium(1+) [periplasm] => ADP(3-) [cytosol] + hydron [cytosol] + potassium(1+) [cytosol] + phosphate [cytosol]
   Genes: NKCNECJK_03242 and NKCNECJK_03243 and NKCNECJK_03244

31. mercury (Hg+2) transport out via proton antiport (periplasm)
   hydron [periplasm] + mercury(2+) [cytosol] => hydron [cytosol] + mercury(2+) [periplasm]
   Genes: NKCNECJK_04467

32. sulfate transport in via proton symport (periplasm to cytoplasm)
   hydron [periplasm] + sulfate [periplasm] => hydron [cytosol] + sulfate [cytosol]
   Genes: NKCNECJK_01434

33. Cuprous Oxidase (Cu+1), EC 1.16.3
   4 copper(1+) + 4 hydron + dioxygen => 4 copper(2+) + 2 H2O  (periplasm)
   Genes: NKCNECJK_03778

34. copper transport in via permease (no H+)
   copper(2+) [periplasm] => copper(2+) [cytosol]
   Genes: NKCNECJK_00671

35. Copper (Cu+2) ABC transporter (periplasm), EC 3.6.3, 3.6.3.4
   ATP(4-) [cytosol] + copper(2+) [cytosol] + H2O [cytosol] => ADP(3-) [cytosol] + copper(2+) [periplasm] + hydron [cytosol] + phosphate [cytosol]
   Genes: NKCNECJK_00277

36. cobalt (Co+2) transport out via proton antiport (periplasm)
   cobalt(2+) [cytosol] + hydron [periplasm] => cobalt(2+) [periplasm] + hydron [cytosol]
   Genes: NKCNECJK_03180 or NKCNECJK_04467

37. cobalt transport in via permease (no H+)
   cobalt(2+) [periplasm] => cobalt(2+) [cytosol]
   Genes: NKCNECJK_00671 or NKCNECJK_04576

38. Cobalt (Co+2) ABC transporter (periplasm)
   ATP(4-) [cytosol] + cobalt(2+) [cytosol] + H2O [cytosol] => ADP(3-) [cytosol] + cobalt(2+) [periplasm] + hydron [cytosol] + phosphate [cytosol]
   Genes: NKCNECJK_00277

39. calcium (Ca+2) transport out via proton antiport (periplasm)
   calcium(2+) [cytosol] + hydron [periplasm] => calcium(2+) [periplasm] + hydron [cytosol]
   Genes: NKCNECJK_02667

40. nickle (Ni+2) transport out via proton antiport (periplasm)
   hydron [periplasm] + nickel(2+) [cytosol] => hydron [cytosol] + nickel(2+) [periplasm]
   Genes: NKCNECJK_04467 or NKCNECJK_03180

41. nickel transport via ABC system (uptake, periplasm), EC 3.6.3.24
   ATP(4-) [cytosol] + H2O [cytosol] + nickel(2+) [periplasm] => ADP(3-) [cytosol] + hydron [cytosol] + nickel(2+) [cytosol] + phosphate [cytosol]
   Genes: (NKCNECJK_00266 and NKCNECJK_00270 and NKCNECJK_00267 and NKCNECJK_00269 and NKCNECJK_00268) or NKCNECJK_04107

42. Nickle (Ni+2) ABC transporter (periplasm), EC 3.6.3.24
   ATP(4-) [cytosol] + H2O [cytosol] + nickel(2+) [cytosol] => ADP(3-) [cytosol] + hydron [cytosol] + nickel(2+) [periplasm] + phosphate [cytosol]
   Genes: NKCNECJK_00277

43. nickel (+2) transport in via permease (no H+)
   nickel(2+) [periplasm] => nickel(2+) [cytosol]
   Genes: NKCNECJK_04576

44. manganese (Mn+2) transport out via proton antiport (periplasm)
   hydron [periplasm] + manganese(2+) [cytosol] => hydron [cytosol] + manganese(2+) [periplasm]
   Genes: NKCNECJK_04467 or NKCNECJK_03180

45. manganese transport in via permease (no H+)
   manganese(2+) [periplasm] => manganese(2+) [cytosol]
   Genes: NKCNECJK_00671

46. phosphate reversible transport via symport (periplasm)
   hydron [periplasm] + phosphate [periplasm] => hydron [cytosol] + phosphate [cytosol]
   Genes: NKCNECJK_00249 or NKCNECJK_00726

47. nitrate transport in via nitrite antiport (periplasm)
   nitrite [cytosol] + nitrate [periplasm] => nitrite [periplasm] + nitrate [cytosol]
   Genes: NKCNECJK_02659 or NKCNECJK_02447

48. Enterochelin Esterase, EC 3.1.1
   enterobactin + 3 H2O => 3 N-(2,3-dihydroxybenzoyl)-L-serinate + 3 hydron  (cytosol)
   Genes: NKCNECJK_03341

49. Copper (Cu +1) ABC transporter (periplasm), EC 3.6.3.54
   ATP(4-) [cytosol] + copper(1+) [cytosol] + H2O [cytosol] => ADP(3-) [cytosol] + copper(1+) [periplasm] + hydron [cytosol] + phosphate [cytosol]
   Genes: NKCNECJK_03423

50. Mercury (Hg+2) ABC transporter (periplasm)
   ATP(4-) [cytosol] + H2O [cytosol] + mercury(2+) [cytosol] => ADP(3-) [cytosol] + hydron [cytosol] + mercury(2+) [periplasm] + phosphate [cytosol]
   Genes: NKCNECJK_00277

51. silver transport out via proton antiport
   silver(1+) [cytosol] + hydron [extracellular space] => silver(1+) [extracellular space] + hydron [cytosol]
   Genes: NKCNECJK_03354 and NKCNECJK_03352 and NKCNECJK_03353 and NKCNECJK_03351

52. ammonia reversible transport (periplasm)
   ammonium [periplasm] <=> ammonium [cytosol]
   Genes: NKCNECJK_03454

53. phosphate transport via ABC system (uptake, periplasm), EC 3.6.3.27
   ATP(4-) [cytosol] + H2O [cytosol] + phosphate [periplasm] => ADP(3-) [cytosol] + hydron [cytosol] + 2 phosphate [cytosol]
   Genes: NKCNECJK_04665 and NKCNECJK_04663 and NKCNECJK_04662 and NKCNECJK_04664

54. tungstate transport via ABC system (periplasm), EC 3.6.3.55
   ATP(4-) [cytosol] + H2O [cytosol] + tungstate [periplasm] => ADP(3-) [cytosol] + hydron [cytosol] + phosphate [cytosol] + tungstate [cytosol]
   Genes: NKCNECJK_03168 and NKCNECJK_03167 and NKCNECJK_03169

55. molybdate transport via ABC system (periplasm), EC 3.6.3.29
   ATP(4-) [cytosol] + H2O [cytosol] + molybdate [periplasm] => ADP(3-) [cytosol] + hydron [cytosol] + molybdate [cytosol] + phosphate [cytosol]
   Genes: (NKCNECJK_03168 and NKCNECJK_03167 and NKCNECJK_03169) or (NKCNECJK_01426 and NKCNECJK_01425 and NKCNECJK_01424 and NKCNECJK_04465) or (NKCNECJK_01423 and NKCNECJK_01426 and NKCNECJK_01425 and NKCNECJK_01424)

56. Magnesium (Mg+2) ABC transporter (ubtake, periplasm), EC 3.6.3.2
   ATP(4-) [cytosol] + H2O [cytosol] + magnesium(2+) [periplasm] => ADP(3-) [cytosol] + hydron [cytosol] + magnesium(2+) [cytosol] + phosphate [cytosol]
   Genes: NKCNECJK_04107

57. magnesium (+2) transport in via diffusion
   magnesium(2+) [periplasm] => magnesium(2+) [cytosol]
   Genes: NKCNECJK_04576

58. selenatenate transport via ABC system (periplasm)
   ATP(4-) [cytosol] + H2O [cytosol] + selenate [periplasm] => ADP(3-) [cytosol] + hydron [cytosol] + phosphate [cytosol] + selenate [cytosol]
   Genes: (NKCNECJK_01425 and NKCNECJK_01426 and NKCNECJK_01423 and NKCNECJK_01424) or (NKCNECJK_01425 and NKCNECJK_01426 and NKCNECJK_04465 and NKCNECJK_01424)

59. selenate reductase
   menaquinol-8 + selenate => H2O + menaquinone-8 + selenite(2-)  (cytosol)
   Genes: NKCNECJK_02343 and NKCNECJK_02342 and NKCNECJK_02344 and NKCNECJK_02345

60. chloride ion transport in via diffusion (periplasm)
   chloride [periplasm] => chloride [cytosol]
   Genes: NKCNECJK_02340

61. phosphate export via facillated diffusion (periplasm)
   phosphate [cytosol] => phosphate [periplasm]
   Genes: NKCNECJK_04342

62. aminoalkylphosphonate N-acetyltransferase
   acetyl-CoA(4-) + (aminomethyl)phosphonate(1-) => (acetamidomethyl)phosphonate(1-) + coenzyme A(4-)  (cytosol)
   Genes: NKCNECJK_04260

63. selenite ABC transporter (periplasm)
   ATP(4-) [cytosol] + H2O [cytosol] + selenite(2-) [periplasm] => ADP(3-) [cytosol] + hydron [cytosol] + phosphate [cytosol] + selenite(2-) [cytosol]
   Genes: (NKCNECJK_01425 and NKCNECJK_01426 and NKCNECJK_01423 and NKCNECJK_01424) or (NKCNECJK_01425 and NKCNECJK_01426 and NKCNECJK_04465 and NKCNECJK_01424)

64. o2 transport via diffusion (periplasm)
   dioxygen [periplasm] <=> dioxygen [cytosol]
   Genes: none (spontaneous)

65. Hydrogen sulfide oxidation
   hydrogen sulfide + 2 dioxygen => 2 hydron + sulfate  (cytosol)

66. NO transport (diffusion)
   nitric oxide [periplasm] <=> nitric oxide [cytosol]
   Genes: none (spontaneous)

67. nitrious oxide transport (diffusion)
   dinitrogen oxide [periplasm] <=> dinitrogen oxide [cytosol]
   Genes: none (spontaneous)

68. SO2 transport via diffusion (periplasm)
   sulfur dioxide [periplasm] <=> sulfur dioxide [cytosol]
   Genes: none (spontaneous)

Genes: NKCNECJK_01425, NKCNECJK_01424, NKCNECJK_01426, NKCNECJK_01423, NKCNECJK_03168, NKCNECJK_03167, NKCNECJK_03169, NKCNECJK_04465, NKCNECJK_04543, NKCNECJK_02584, NKCNECJK_00442, NKCNECJK_02634, NKCNECJK_04643, NKCNECJK_00339, NKCNECJK_03341, NKCNECJK_00678, NKCNECJK_03423, NKCNECJK_00277, NKCNECJK_03778, NKCNECJK_00408, NKCNECJK_03354, NKCNECJK_03352, NKCNECJK_03353, NKCNECJK_03351, NKCNECJK_04467, NKCNECJK_03180, NKCNECJK_02069, NKCNECJK_02070, NKCNECJK_02071, NKCNECJK_01456, NKCNECJK_03242, NKCNECJK_03243, NKCNECJK_03244, NKCNECJK_02707, NKCNECJK_03885, NKCNECJK_03454, NKCNECJK_02659, NKCNECJK_00377, NKCNECJK_02447, NKCNECJK_04665, NKCNECJK_04663, NKCNECJK_04662, NKCNECJK_04664, NKCNECJK_00266, NKCNECJK_00270, NKCNECJK_00267, NKCNECJK_00269, NKCNECJK_00268, NKCNECJK_04107, NKCNECJK_01361, NKCNECJK_00394, NKCNECJK_03854, NKCNECJK_02667, NKCNECJK_03084, NKCNECJK_01434, NKCNECJK_00671, NKCNECJK_04576, NKCNECJK_00528, NKCNECJK_03746, NKCNECJK_02343, NKCNECJK_02342, NKCNECJK_02344, NKCNECJK_02345, NKCNECJK_00249, NKCNECJK_00726, NKCNECJK_02340, NKCNECJK_04342, NKCNECJK_04260